D-Amino acid metabolism - Bifidobacterium catenulatum DSM 16992 = JCM 1194 = LMG 11043
KEGG pathway bcat00470
Organism: Bifidobacterium catenulatum DSM 16992 = JCM 1194 = LMG 11043 (Prokaryotes > Bacteria > Actinomycetota > Bifidobacterium)
Genes are placed on KEGG's reference pathway by orthology. The organism may not use every step.
Class: Metabolism > Metabolism of other amino acids

## Reactions
- L-Alanine <=> D-Alanine (R00401, EC 5.1.1.1). Catalysed by alanine racemase: BBCT_0479.
- D-Alanine => D-Alanyl-D-alanine. ATP + 2 D-Alanine <=> ADP + Orthophosphate + D-Alanyl-D-alanine (R01150, EC 6.3.2.4). Catalysed by D-alanine-D-alanine ligase: BBCT_0168.
- D-Glutamate => UDP-N-acetylmuramoyl-L-alanyl-D-glutamate. ATP + UDP-N-acetylmuramoyl-L-alanine + D-Glutamate <=> ADP + Orthophosphate + UDP-N-acetylmuramoyl-L-alanyl-D-glutamate (R02783, EC 6.3.2.9). Catalysed by UDP-N-acetylmuramoylalanine--D-glutamate ligase: BBCT_1209.
- L-Glutamate <=> D-Glutamate (R00260, EC 5.1.1.3). Catalysed by glutamate racemase: BBCT_1270.
- LL-2,6-Diaminoheptanedioate <=> meso-2,6-Diaminoheptanedioate (R02735, EC 5.1.1.7). Catalysed by diaminopimelate epimerase: BBCT_1269.
- meso-2,6-Diaminoheptanedioate => L-Lysine. meso-2,6-Diaminoheptanedioate <=> L-Lysine + CO2 (R00451, EC 4.1.1.20). Catalysed by diaminopimelate decarboxylase: BBCT_1461.

## Compounds on the reference map, across all species
Pyruvate; L-Glutamate; 2-Oxoglutarate; Oxaloacetate; Glycine; L-Alanine; L-Lysine; L-Aspartate; L-Arginine; L-Glutamine; L-Serine; L-Methionine; L-Ornithine; L-Phenylalanine; Acetaldehyde; L-Cysteine; D-Alanine; Putrescine; L-Histidine; L-Proline; Phenylpyruvate; L-Threonine; D-Glutamate; D-Aspartate; 5-Aminopentanoate; 2,5-Dioxopentanoate; D-Ornithine; N-Acetyl-L-glutamate; LL-2,6-Diaminoheptanedioate; meso-2,6-Diaminoheptanedioate; UDP-N-acetylmuramoyl-L-alanyl-D-glutamate; D-Lysine; D-Serine; D-Proline; D-Arginine; D-Cysteine; D-Glutamine; D-Threonine; D-Methionine; D-Alanyl-D-alanine; 5-Amino-2-oxopentanoic acid; Hydroxyproline; 4-Methylthio-2-oxobutanoic acid; Bacitracin; Cadaverine; D-Lombricine; 5-Oxo-D-proline; D-Phenylalanine; N-Phospho-D-lombricine; 6-Amino-2-oxohexanoate; 2-Amino-4-oxopentanoic acid; cis-4-Hydroxy-D-proline; 1-Pyrroline-2-carboxylate; 5-Guanidino-2-oxopentanoate; 5-D-Glutamyl-D-glutamyl-peptide; (2R,4S)-2,4-Diaminopentanoate; O-D-Alanyl-poly(ribitol phosphate); 1-Pyrroline-4-hydroxy-2-carboxylate; D-Alanyl-alanyl-poly(glycerolphosphate); (2R,5S)-2,5-Diaminohexanoate; N-Acetyl-D-phenylalanine; 2-Amino-5-oxohexanoate; Linatine; 2-Oxo-4-hydroxy-5-aminovalerate; Pyrrole-2-carboxylate; D-Histidine; Staphylopine; (2S)-2-Amino-4-{[(1R)-1-carboxy-2-(1H-imidazol-4-yl)ethyl]amino}butanoate; N-Acetyl-D-glutamate

## Related pathways
- Glycolysis / Gluconeogenesis; Citrate cycle (TCA cycle); Alanine, aspartate and glutamate metabolism; Glycine, serine and threonine metabolism; Cysteine and methionine metabolism; Lysine biosynthesis; Arginine and proline metabolism; Histidine metabolism; Phenylalanine metabolism; Peptidoglycan biosynthesis; Pyruvate metabolism
